Cardiolipin Biosynthesis CL(14:0/20:0/20:4(8Z,11Z,14Z,17Z)/20:4(8Z,11Z,14Z,17Z)) (SMP0096937, PW097960)

Organism: Drosophila melanogaster
Category: Metabolic

Steps:
1. NADH + Dihydroxyacetone phosphate + Hydrogen Ion => NAD + Glycerol 3-phosphate; enzyme: Glycerol-3-phosphate dehydrogenase [NAD(+)], cytoplasmic (Gpdh)
2. Tetradecanoyl-CoA + Glycerol 3-phosphate => Coenzyme A + LPA(14:0/0:0); enzyme: BcDNA.GH07066 (mino)
3. Eicosanoyl-CoA + LPA(14:0/0:0) => PA(14:0/20:0) + Coenzyme A; enzyme: 1-acyl-sn-glycerol-3-phosphate acyltransferase (Agpat1)
4. Transport: PA(14:0/20:0) [Mitochondrial Outer Membrane] => PA(14:0/20:0) [Mitochondrial Inner Membrane]
5. PA(14:0/20:0) + Cytidine triphosphate => CDP-DG(14:0/20:0) + Pyrophosphate; enzyme: Phosphatidate cytidylyltransferase (CdsA-RA); EC 2.7.7.41
6. CDP-DG(14:0/20:0) + Glycerol 3-phosphate => Cytidine monophosphate + PGP(14:0/20:0); enzyme: CDP-diacylglycerol--glycerol-3-phosphate 3-phosphatidyltransferase (PL D); EC 2.7.8.5
7. Water + PGP(14:0/20:0) => PG(14:0/20:0) + Phosphate; enzyme: Phosphatidylglycerophosphatase and protein-tyrosine phosphatase 1 (PTPMT1)
8. CDP-DG(20:4(8Z,11Z,14Z,17Z)/20:4(8Z,11Z,14Z,17Z)) + PG(14:0/20:0) => Cytidine monophosphate + CL(14:0/20:0/20:4(8Z,11Z,14Z,17Z)/20:4(8Z,11Z,14Z,17Z)); enzyme: Probable cardiolipin synthase (CMP-forming) (CLS)

Linked pathways:
Glycolysis via Dihydroxyacetone phosphate

Proteins:
Phosphatidate cytidylyltransferase (CdsA-RA, B6IDT4); BcDNA.GH07066 (mino, Q9Y137); 1-acyl-sn-glycerol-3-phosphate acyltransferase (Agpat1, Q9VYJ4); Glycerol-3-phosphate dehydrogenase [NAD(+)], cytoplasmic (Gpdh, Q9VML0); CDP-diacylglycerol--glycerol-3-phosphate 3-phosphatidyltransferase (PL D, Q9VE36); Phosphatidylglycerophosphatase and protein-tyrosine phosphatase 1 (PTPMT1, Q9VCI6); Probable cardiolipin synthase (CMP-forming) (CLS, Q9VBN4)

Metabolites:
CDP-DG(14:0/20:0); CDP-DG(20:4(8Z,11Z,14Z,17Z)/20:4(8Z,11Z,14Z,17Z)); CL(14:0/20:0/20:4(8Z,11Z,14Z,17Z)/20:4(8Z,11Z,14Z,17Z)); Coenzyme A; Cytidine monophosphate; Cytidine triphosphate; Dihydroxyacetone phosphate; Eicosanoyl-CoA; Glycerol 3-phosphate; Hydrogen Ion; LPA(14:0/0:0); NAD; NADH; PA(14:0/20:0); PG(14:0/20:0); PGP(14:0/20:0); Phosphate; Pyrophosphate; Tetradecanoyl-CoA; Water

Description:
Cardiolipin (CL) is an important component of the inner mitochondrial membrane where it constitutes about 20% of the total lipid composition. It is essential for the optimal function of numerous enzymes that are involved in mitochondrial energy metabolism (Wikipedia). Cardiolipin biosynthesis occurs mainly in the mitochondria, but there also exists an alternative synthesis route for CDP-diacylglycerol that takes place in the endoplasmic reticulum. This second route may supplement this pathway. All membrane-localized enzymes are coloured dark green in the image. First, dihydroxyacetone phosphate (or glycerone phosphate) from glycolysis is used by the cytosolic enzyme glycerol-3-phosphate dehydrogenase [NAD(+)] to synthesize sn-glycerol 3-phosphate. Second, the mitochondrial outer membrane enzyme glycerol-3-phosphate acyltransferase esterifies an acyl-group to the sn-1 position of sn-glycerol 3-phosphate to form 1-acyl-sn-glycerol 3-phosphate (lysophosphatidic acid or LPA). Third, the enzyme 1-acyl-sn-glycerol-3-phosphate acyltransferase converts LPA into phosphatidic acid (PA or 1,2-diacyl-sn-glycerol 3-phosphate) by esterifying an acyl-group to the sn-2 position of the glycerol backbone. PA is then transferred to the inner mitochondrial membrane to continue cardiolipin synthesis. Fourth, magnesium-dependent phosphatidate cytidylyltransferase catalyzes the conversion of PA into CDP-diacylglycerol. Fifth, CDP-diacylglycerol--glycerol-3-phosphate 3-phosphatidyltransferase synthesizes phosphatidylglycerophosphate (PGP). Sixth, phosphatidylglycerophosphatase and protein-tyrosine phosphatase dephosphorylates PGP to form phosphatidylglycerol (PG). Last, cardiolipin synthase catalyzes the synthesis of cardiolipin by transferring a phosphatidyl group from a second CDP-diacylglycerol to PG. It requires a divalent metal cation cofactor.

References:
PMID 21676256, PMID 22409430